pyrimidine deoxyribonucleotides de novo biosynthesis II in an organism or community that the file does not name
Subsystem of PC (cumbof/muODE), a genome-scale metabolic model of an organism or community that the file does not name. It holds 21 reactions and 3 genes.

1. NAD+ phosphohydrolase, EC 3.6.1.23, 3.6.1.9
   H2O + NAD → 2 H+ + AMP + Nicotinamide ribonucleotide  (cytosol)
   Genes: CP102288_1_1097 or CP102288_1_2596

2. FAD nucleotidohydrolase, EC 3.6.1.23, 3.6.1.9
   H2O + FAD → 2 H+ + AMP + FMN  (cytosol)
   Genes: CP102288_1_1097 or CP102288_1_2596

3. UDP-glucose glucophosphohydrolase, EC 3.6.1.23, 3.6.1.9
   H2O + UDP-glucose → 2 H+ + UMP + Glucose-1-phosphate  (cytosol)
   Genes: CP102288_1_1097 or CP102288_1_2596

4. GTP diphosphohydrolase (diphosphate-forming), EC 3.6.1.23, 3.6.1.9
   H2O + GTP → 2 H+ + PPi + GMP  (cytosol)
   Genes: CP102288_1_1097 or CP102288_1_2596

5. 3'-phosphoadenylyl-sulfate sulfohydrolase, EC 3.6.1.23, 3.6.1.9
   H2O + 3-phosphoadenylylsulfate → 2 H+ + Adenosine 3-5-bisphosphate + Sulfate  (cytosol)
   Genes: CP102288_1_1097 or CP102288_1_2596

6. Uridine triphosphate pyrophosphohydrolase, EC 3.6.1.23, 3.6.1.9
   H2O + UTP → 2 H+ + PPi + UMP  (cytosol)
   Genes: CP102288_1_1097 or CP102288_1_2596

7. Inosine 5'-triphosphate pyrophosphohydrolase, EC 3.6.1.23, 3.6.1.9
   H2O + ITP → 2 H+ + PPi + IMP  (cytosol)
   Genes: CP102288_1_1097 or CP102288_1_2596

8. XTP pyrophosphohydrolase, EC 3.6.1.23, 3.6.1.9
   H2O + XTP → 2 H+ + PPi + XMP  (cytosol)
   Genes: CP102288_1_1097 or CP102288_1_2596

9. Deamino-NAD+ nucleotidohydrolase, EC 3.6.1.23, 3.6.1.9
   H2O + Deamido-NAD → 2 H+ + AMP + Nicotinate ribonucleotide  (cytosol)
   Genes: CP102288_1_1097 or CP102288_1_2596

10. Dephospho-CoA nucleotidohydrolase, EC 3.6.1.23, 3.6.1.9
   H2O + Dephospho-CoA → 2 H+ + AMP + Phosphopantetheine  (cytosol)
   Genes: CP102288_1_1097 or CP102288_1_2596

11. 2'-Deoxyinosine-5'-triphosphate pyrophosphohydrolase, EC 3.6.1.23, 3.6.1.9
   H2O + dITP → 2 H+ + PPi + dIMP  (cytosol)
   Genes: CP102288_1_1097 or CP102288_1_2596

12. Dinucleotide nucleotidohydrolase, EC 3.6.1.23, 3.6.1.9
   H2O + Dinucleotide → 2 Mononucleotide  (cytosol)
   Genes: CP102288_1_1097 or CP102288_1_2596

13. ATP:deoxynucleoside-phosphate phosphotransferase, EC 2.7.4.25, 2.7.4.14, 2.7.4.13
   ATP + Deoxynucleoside phosphate ⇌ ADP + Deoxynucleoside diphosphate  (cytosol)

14. inosine triphosphate pyrophosphatase, EC 3.6.1.23, 3.6.1.9
   H2O + 6-Thioinosine-5'-triphosphate → H+ + PPi + 6-Thioinosine 5'-monophosphate  (cytosol)
   Genes: CP102288_1_1097 or CP102288_1_2596

15. Anaerobic Adenosine desoxribonucleotide-triphosphate reductase, EC 1.1.98.6
   H+ + ATP + Formate → CO2 + H2O + dATP  (cytosol)
   Genes: CP102288_1_1267

16. Anaerobic Cytosine desoxribonucleotide-triphosphate reductase, EC 1.1.98.6
   H+ + Formate + CTP → CO2 + H2O + dCTP  (cytosol)
   Genes: CP102288_1_1267

17. Anaerobic Guanine desoxribonucleotide-triphosphate reductase, EC 1.1.98.6
   H+ + Formate + GTP → CO2 + H2O + dGTP  (cytosol)
   Genes: CP102288_1_1267

18. 2'-Deoxyguanosine 5'-triphosphate diphosphohydrolase, EC 3.6.1.23, 3.6.1.9
   H2O + dGTP → 2 H+ + PPi + dGMP  (cytosol)
   Genes: CP102288_1_1097 or CP102288_1_2596

19. ATP:(d)GMP phosphotransferase, EC 2.7.4.8
   H+ + ATP + dGMP ⇌ ADP + dGDP  (cytosol)

20. Anaerobic Uridine desoxribonucleotide-triphosphate reductase, EC 1.1.98.6
   H+ + Formate + UTP → CO2 + H2O + dUTP  (cytosol)
   Genes: CP102288_1_1267

21. dUTP nucleotidohydrolase, EC 3.6.1.23, 3.6.1.9
   H2O + dUTP → 2 H+ + PPi + dUMP  (cytosol)
   Genes: CP102288_1_1097 or CP102288_1_2596